One subsystem of 1574624.5 (emmamglass/ProbioticsAndWomensHealth), a genome-scale metabolic model of Cutibacterium namnetense: 4 reactions and 7 genes.
The model file names no subsystems; reactions are grouped by the subsystem or pathway that their identifiers have in BiGG, VMH, KEGG or MetaCyc, so a group may be only a fragment of its pathway.
Identifiers like wei:EQG49_11970 are KEGG genes, often of other species, which seem to stand in for this genome's matching genes.

- cis-3-Chloro-2-propene-1-ol + NAD ⇌ cis-3-Chloroallyl aldehyde + NADH + H+ in the cytosol. cis-3-Chloro-2-propene-1-ol:NAD+ oxidoreductase (EC 1.1.1.1), encoded by wei:EQG49_11970 or lbj:LBJ_2359 or bul:BW21_1944 or reh:H16_B1699 or pac:PPA0539.
- H2O + cis-3-Chloroallyl aldehyde → cis-3-Chloroacrylic acid + 3 H+ in the cytosol. rxn06890 (EC 1.2.1.3), encoded by sld:T261_0279.
- 2-Chloroethanal + H2O + NAD ⇌ Chloroacetic acid + NADH + 2 H+ in the cytosol. Chloroacetaldehyde:NAD+ oxidoreductase (EC 1.2.1.-, 1.2.1.3), encoded by sld:T261_0279.
- Ethyne + H2O + ATP + H+ + Reducedferredoxin ⇌ Ethylene + ADP + Phosphate + Oxidizedferredoxin in the cytosol. Reduced Ferredoxin:Acetylene Oxidoreductase (Atp-Hydrolysing) (EC 1.18.6.1), encoded by dfg:B0537_10010.

Subsystem: Chloroalkane and chloroalkene degradation